AGORA2 Leuconostoc gelidum subsp gasicomitatum C122c: Urea cycle
Organism: Leuconostoc gelidum subsp gasicomitatum C122c
4 reactions and 4 genes.
Reactions are grouped by the subsystem they have in other AGORA2 strains.

reaction | equation | compartment | EC | gene rule | PMID
N-acetylglutamate synthase | Acetyl-CoA + L-glutamate -> N-acetyl-L-glutamate(2-) + CoA + H+ | cytoplasm | 2.3.1.1 | C122C_RS05900 or C122C_RS04800 | -
N-acetyl-g-glutamyl-phosphate reductase | 2-acetamido-5-oxopentanoate + NADP+ + phosphate <-> N-acetyl-L-gamma-glutamyl phosphate(3-) + H+ + NADPH | cytoplasm | 1.2.1.38 | C122C_RS05905 | -
L-Glutamate 5-Semialdehyde Dehydratase (Spontaneous) | L-Glutamate 5-semialdehyde -> 1-Pyrroline-5-carboxylate + H2O + H+ | cytoplasm | - | - | -
ornithine carbamoyltransferase | Carbamoyl phosphate + Ornithine <-> L-citrulline + H+ + phosphate | cytoplasm | 2.1.3.3 | C122C_RS03340 | -

Genes: C122C_RS05900, C122C_RS04800, C122C_RS05905, C122C_RS03340